Pathway: ABC transporters - Wolbachia endosymbiont of Frankliniella intonsa
KEGG pathway wend02010
Organism: Wolbachia endosymbiont of Frankliniella intonsa (Prokaryotes > Bacteria > Alphaproteobacteria > Wolbachia)
The steps and any description are KEGG's general ones. This genome's genes are matched to them by orthology.
Class: Environmental Information Processing > Membrane transport

[Interactions and regulation (reference wiring, genes placed by orthology)]
- Orthophosphate is linked to the complex of pstB + M3L71_01150 [pstA] + pstC + M3L71_03560 [pstS] (relation type not given).
- Fe3+ is linked to the complex of M3L71_04260 [afuC] + M3L71_00400 [afuB] + M3L71_02805 [afuA] (relation type not given).
- Lipoprotein is linked to the complex of M3L71_00525 [lolD] + M3L71_00670 [lolC_E_F] (relation type not given).
- Heme is linked to the complex of ccmA + M3L71_03650 [ccmB] + ccmC (relation type not given).
- Phospholipid is linked to the complex of M3L71_07210 [mlaF] + M3L71_07215 [mlaE] + M3L71_00080 [mlaC]/M3L71_08010 [mlaC] + mlaD (relation type not given).
- Zinc cation is linked to the complex of M3L71_05500 [znuC] + M3L71_05090 [znuB] + M3L71_05495 [znuA] (relation type not given).
- Biotin is linked to M3L71_03380 [bioY] (relation type not given).
- Biotin is linked to M3L71_03380 [bioY] (relation type not given).

[Genes]
- M3L71_02805: extracellular solute-binding protein [K02012]
- M3L71_00400: iron ABC transporter permease [K02011]
- M3L71_04260: ABC transporter ATP-binding protein [K02010; EC 7.2.2.7]
- M3L71_00080: ABC transporter substrate-binding protein [K07323]
- M3L71_08010: ABC transporter substrate-binding protein [K07323]
- mlaD (M3L71_01810): outer membrane lipid asymmetry maintenance protein MlaD [K02067]
- M3L71_07215: ABC transporter permease [K02066]
- M3L71_07210: ATP-binding cassette domain-containing protein [K02065]
- M3L71_03560: substrate-binding domain-containing protein [K02040]
- pstC (M3L71_06580): phosphate ABC transporter permease subunit PstC [K02037]
- M3L71_01150: phosphate ABC transporter permease PstA [K02038]
- pstB (M3L71_04155): phosphate ABC transporter ATP-binding protein PstB [K02036; EC 7.3.2.1]
- M3L71_05495: zinc ABC transporter substrate-binding protein [K09815]
- M3L71_05090: metal ABC transporter permease [K09816]
- M3L71_05500: metal ABC transporter ATP-binding protein [K09817; EC 7.2.2.20]
- M3L71_03380: biotin transporter BioY [K03523]
- M3L71_00670: lipoprotein-releasing ABC transporter permease subunit [K09808]
- M3L71_00525: ABC transporter ATP-binding protein [K09810; EC 7.6.2.-]
- ccmC (M3L71_06805): heme ABC transporter permease CcmC [K02195]
- M3L71_03650: heme exporter protein CcmB [K02194]
- ccmA (M3L71_04575): heme ABC exporter ATP-binding protein CcmA [K02193; EC 7.6.2.5]
- M3L71_01050: type I secretion system permease/ATPase [K12536]
